Exopolysaccharide biosynthesis - Campylobacter jejuni RM1221
KEGG pathway cjr00543
Organism: Campylobacter jejuni RM1221 (Prokaryotes > Bacteria > Campylobacterota > Campylobacter)
Derived from the reference map by orthology, which does not show that the pathway is active here.
Class: Metabolism > Glycan biosynthesis and metabolism

Extracellular polysaccharides or exopolysaccharides (EPS) are diverse macromolecules synthesized by microorganisms and secreted into the surrounding environment. Major parts of biofilms for bacterial communities are formed by exopolysaccharides, such as colonic acid, alginate, Psl polysaccharide, poly-N-acetyl-glucosamine and vibrio polysaccharide. Other examples of EPSs include amylovoran and stewartan in plant-pathogenic bacteria, as well as industrially used xanthan.

Genes:
* cysE (CJE0854): serine acetyltransferase [K00640; EC 2.3.1.30]
